AGORA2 Streptococcus mutans N3209, a genome-scale metabolic model of Streptococcus mutans N3209: subsystems with one or two reactions

Benzoate degradation
1. 4-oxalocrotonate tautomerase (2HMCOXT), EC 5.3.2.6
   2-Hydroxymuconate ⇌ 4-Oxalocrotonate  (cytosol)
   Genes: SMU75_RS04130
2. 4-carboxymuconolactone decarboxylase (CMLDC), EC 4.1.1.44
   2-Carboxy-2,5-dihydro-5-oxofuran-2-acetate + H+ → 5-Oxo-4,5-dihydrofuran-2-acetate + CO2  (cytosol)
   Genes: SMU75_RS03650 or trpC

Zeatin biosynthesis
1. 2-Isopentenyl-diphosphate:ATP delta2-isopentenyltransferase (2IPDPIPT)
   ATP + Dimethylallyl diphosphate + H+ ⇌ Isopentenyladenosine-5-triphosphate + Diphosphate  (cytosol)
   Genes: WP_002289556.1 or SMU75_RS04605
2. 2-Isopentenyl-diphosphate:ADP delta2-isopentenyltransferase (IPDPIPT)
   ADP + Dimethylallyl diphosphate + H+ ⇌ Isopnetenyladenosine-5-diphosphate + Diphosphate  (cytosol)
   Genes: WP_002289556.1 or SMU75_RS04605

Carbon fixation pathways in prokaryotes
1. 3-Hydroxypropionyl-CoA hydro-lyase (3HPCOAHL)
   3-hydroxypropanoyl-CoA(4-) ⇌ H2O + acryloyl-CoA(4-)  (cytosol)
   Genes: WP_002266868.1

Aminobenzoate degradation
1. 4-Nitrophenyl phosphate phosphohydrolase (4NTPPH2), EC 3.1.3.1, 3.1.3.2, 3.1.3.41
   4-nitrophenyl phosphate(2-) + H2O → H+ + phosphate + 4-Hydroxynitrobenzene, p-Nitrophenol  (cytosol)
   Genes: I6L88_RS05345
2. Acylamide aminohydrolase (BZAMAH), EC 3.5.1.4
   Benzamide + H2O → benzoate + Ammonium  (cytosol)
   Genes: SMU75_RS02825

Steroid metabolism
1. Acetyl-CoA:cortisol O-acetyltransferase (ACCOACORAT)
   Acetyl-CoA + cortisol ⇌ CoA + Hydrocortisone acetate  (cytosol)
   Genes: cysE

Atrazine degradation
1. biuret amidohydrolase (BUAMDH)
   Biuret + H2O ⇌ Allophanate + Ammonium  (cytosol)
   Genes: WP_002263599.1 or SMU75_RS07195
2. Biuret amidohydrolase (BURTADH)
   Biuret + H2O + H+ ⇌ CO2 + Ammonium + Urea  (cytosol)
   Genes: SMU75_RS07195 or WP_002263599.1

C5-branched dibasic acid metabolism
1. (3S)-citryl-CoA oxaloacetate-lyase (acetyl-CoA-forming) (CCOAOAAL)
   (3S)-Citryl-CoA ⇌ Acetyl-CoA + H+ + Oxaloacetate  (cytosol)
   Genes: WP_002266860.1
2. methyloxaloacetate carboxy-lyase (2-oxobutanoate-forming) (MOACL)
   2-Oxobutanoate + CO2 ⇌ H+ + Methyloxaloacetate  (cytosol)
   Genes: SMU75_RS04465 or WP_002277988.1

Toluene degradation
1. 4-Carboxymethyl-4-methylbut-2-en-1,4-olide methylmutase (CMMBMM)
   4-Methylmuconolactone ⇌ 3-Methylmuconolactone  (cytosol)
   Genes: WP_002263390.1

Methane metabolism
1. formaldehyde dehydrogenase (FALDH2), EC 1.1.1, 1.1.1.284
   hydroxymethylglutathione + NAD+ ⇌ S-formylglutathionate(1-) + H+ + NADH  (cytosol)
   Genes: SMU75_RS02165
2. S-(hydroxymethyl)glutathione:NADP+ oxidoreductase (SHMGTyOX), EC 1.1.1.284
   S-(hydroxymethyl)glutathione(1-) + NADP+ ⇌ S-formylglutathionate(1-) + H+ + NADPH  (cytosol)
   Genes: SMU75_RS02165

Bile acid metabolism
1. Glycodeoxycholate hydrolysis by bile salt hydrolase (EC 3.5.1.24) (GDCABSHe)
   Glycodeoxycholic Acid + H2O → deoxycholic acid + Glycine + H+  (extracellular space)
   Genes: WP_002269227.1 or SMU75_RS03615
2. Taurodeoxycholate hydrolysis by bile salt hydrolase (EC 3.5.1.24) (TDCABSHe)
   H2O + Taurodeoxycholic acid → deoxycholic acid + Taurine  (extracellular space)
   Genes: WP_002269227.1 or SMU75_RS03615

tRNA Charging
1. glutamyl-tRNA reductase (GLUTRR), EC 1.2.1.70
   L-Glutamyl-tRNA(Glu) + H+ + NADPH → L-Glutamate 1-semialdehyde + NADP+ + tRNA (Glu)  (cytosol)
2. Glutamyl-tRNA synthetase (GLUTRS), EC 6.1.1.17
   ATP + L-glutamate + tRNA (Glu) → AMP + L-Glutamyl-tRNA(Glu) + Diphosphate  (cytosol)
   Genes: SMU75_RS02665

Geraniol degradation
1. geranial:NAD+ oxidoreductase (GRNLOR)
   H2O + NAD+ + trans-Citral ⇌ Geranic acid + 2 H+ + NADH  (cytosol)
   Genes: SMU75_RS04685 or I6L88_RS04405

Histone phosphorylation
1. [Protein]-L-serine epimerase (LSERE)
   Protein serine ⇌ [Protein]-D-serine  (cytosol)
   Genes: racE or SMU75_RS06275
2. ATP:protein-L-histidine N(pi)-phosphotransferase (PHPT)
   ATP + Protein histidine → ADP + H+ + Protein N-pros-phosphohistidine  (cytosol)
   Genes: SMU75_RS07540 or SMU75_RS01160 or WP_002263147.1 or I6L88_RS00060

Limonene and pinene degradation
1. cis-2-Methyl-5-isopropylhexa-2,5-dienal dehydrogenase (MIPHDDH)
   cis-2-Methyl-5-isopropylhexa-2,5-dienal + H2O + NAD+ ⇌ cis-2-Methyl-5-isopropylhexa-2,5-dienoic acid + 2 H+ + NADH  (cytosol)
   Genes: I6L88_RS04405 or SMU75_RS04685
2. trans-2-Methyl-5-isopropylhexa-2,5-dienal dehydrogenase (TMIPHDH)
   H2O + NAD+ + trans-2-Methyl-5-isopropylhexa-2,5-dienal ⇌ 2 H+ + NADH + trans-2-Methyl-5-isopropylhexa-2,5-dienoic acid  (cytosol)
   Genes: SMU75_RS04685 or I6L88_RS04405

Primary amine metabolism
1. N-Methyl-2-oxoglutaramate methylamidohydrolase (MOGMAH)
   H2O + N-Methyl-2-oxoglutaramate ⇌ 2-Oxoglutarate + methylammonium  (cytosol)
   Genes: WP_002276702.1 or SMU75_RS0109430

Cyanoamino acid metabolism
1. (Z)-phenylacetaldehyde-oxime hydro-lyase (PACALDOHL)
   (Z)-Phenylacetaldehyde oxime ⇌ Benzyl cyanide + H2O  (cytosol)
   Genes: WP_002263464.1 or SMU75_RS01395

Oxidative phosphorylation
1. Inorganic Diphosphatase (PPA), EC 3.6.1.1
   H2O + Diphosphate → H+ + 2 phosphate  (cytosol)
   Genes: SMU75_RS06130 or WP_002264043.1

Lipoate metabolism
1. RE1944 (RE1944C), EC 2.3.1.65
   ATP + Lipoate ⇌ lipoyl-AMP(1-) + Diphosphate  (cytosol)
   Genes: SMU75_RS07250

Carbon fixation in photosynthetic organisms
1. Sedoheptulose 1,7-bisphosphate 1-phosphohydrolase (S17BPH)
   H2O + Sedoheptulose 1,7-bisphosphate → phosphate + Sedoheptulose 7-phosphate  (cytosol)
   Genes: SMU75_RS08625

ROS detoxification
1. Superoxide Dismutase (SPODM), EC 1.15.1.1
   2 H+ + 2 superoxide → Hydrogen peroxide + O2  (cytosol)
   Genes: SMU75_RS06025
2. hydrogen peroxide reductase (thioredoxin) (THIORDXi), EC 1.11.1.7
   Hydrogen peroxide + Reduced thioredoxin → 2 H2O + Oxidized thioredoxin  (cytosol)
   Genes: WP_002273900.1 or SMU75_RS03080

Taurine and hypotaurine metabolism
1. Hypotaurine:NAD+ Oxidoreductase (r0381)
   H2O + Hypotaurine + NAD+ ⇌ H+ + NADH + Taurine  (cytosol)
   Genes: WP_002267243.1
2. L-arginine:taurine amidinotransferase (TAUAT)
   L-arginine + Taurine ⇌ Ornithine + Taurocyamine  (cytosol)
   Genes: SMU75_RS06640

Others
1. triphosphoribosyl-dephospho-CoA synthase (TPRDPCOAS)
   ATP + Dephospho-CoA + H+ ⇌ Adenine + 2-(5-triphosphoribosyl)-3-dephospho-CoA  (cytosol)
   Genes: SMU75_RS06070 or SMU75_RS05365 or WP_002266834.1

CoA catabolism
1. ATP:Pantothenate 4-Phosphotransferase (r0679), EC 2.7.1.33
   N-[(R)-pantothenoyl]-L-cysteinate + ATP ⇌ N-((R)-4-Phosphopantothenoyl)-L-cysteine + ADP + H+  (cytosol)
   Genes: SMU75_RS09030

Bile acid synthesis
1. Alcohol Dehydrogenase Bile Acid Biosynthesis (r0739)
   NAD+ + 5beta-cholestane-3alpha,7alpha,26-triol ⇌ H+ + NADH + 3alpha,7alpha-dihydroxy-5beta-cholestan-26-al  (cytosol)
   Genes: SMU75_RS03085 or SMU75_RS07180